Fatty acid elongation in Youngiibacter fragilis
Subsystem of Youngiibacter_fragilis_232_101_SEED_model (sandialabs/RetSynth), a genome-scale metabolic model of Youngiibacter fragilis. It holds 12 reactions and 16 genes.
The model file names no subsystems; reactions are grouped by the subsystem or pathway that their identifiers have in BiGG, VMH, KEGG or MetaCyc, so a group may be only a fragment of its pathway.

reaction | equation | compartment | EC | gene rule | PMID
rxn06510_c0: Lauroyl-CoA:acetyl-CoA C-acyltransferase | Lauroyl-CoA + Acetyl-CoA <=> CoA + 3-Oxotetradecanoyl-CoA | cytosol_0 | 2.3.1.16 | (kb|g.216537.CDS.3702 or kb|g.216537.CDS.1625 or kb|g.216537.CDS.2851 or kb|g.216537.CDS.1537 or kb|g.216537.CDS.240 or kb|g.216537.CDS.3116 or kb|g.216537.CDS.492 or kb|g.216537.CDS.858 or kb|g.216537.CDS.133 or kb|g.216537.CDS.211 or kb|g.216537.CDS.866) or kb|g.216537.CDS.275 | -
rxn06777_c0: (S)-3-Hydroxytetradecanoyl-CoA:NAD+ oxidoreductase | NAD + (S)-3-Hydroxytetradecanoyl-CoA <=> H+ + NADH + 3-Oxotetradecanoyl-CoA | cytosol_0 | 1.1.1.35 | (kb|g.216537.CDS.1203 or kb|g.216537.CDS.1457 or kb|g.216537.CDS.3163 or kb|g.216537.CDS.403) and kb|g.216537.CDS.1457 | -
rxn03244_c0: (S)-Hydroxydecanoyl-CoA:NAD+ oxidoreductase | (S)-Hydroxydecanoyl-CoA + NAD <=> H+ + NADH + 3-Oxodecanoyl-CoA | cytosol_0 | 1.1.1.35 | (kb|g.216537.CDS.1203 or kb|g.216537.CDS.1457 or kb|g.216537.CDS.3163 or kb|g.216537.CDS.403) and kb|g.216537.CDS.1457 | -
rxn02680_c0: Octanoyl-CoA:acetyl-CoA C-acyltransferase | Octanoyl-CoA + Acetyl-CoA <=> 3-Oxodecanoyl-CoA + CoA | cytosol_0 | 2.3.1.16 | (kb|g.216537.CDS.3702 or kb|g.216537.CDS.1625 or kb|g.216537.CDS.2851 or kb|g.216537.CDS.1537 or kb|g.216537.CDS.240 or kb|g.216537.CDS.3116 or kb|g.216537.CDS.492 or kb|g.216537.CDS.858 or kb|g.216537.CDS.133 or kb|g.216537.CDS.211 or kb|g.216537.CDS.866) or kb|g.216537.CDS.275 | -
rxn03248_c0: Hexanoyl-CoA:acetyl-CoA C-acyltransferase | Hexanoyl-CoA + Acetyl-CoA <=> 3-Oxooctanoyl-CoA + CoA | cytosol_0 | 2.3.1.16 | (kb|g.216537.CDS.3702 or kb|g.216537.CDS.1625 or kb|g.216537.CDS.2851 or kb|g.216537.CDS.1537 or kb|g.216537.CDS.240 or kb|g.216537.CDS.3116 or kb|g.216537.CDS.492 or kb|g.216537.CDS.858 or kb|g.216537.CDS.133 or kb|g.216537.CDS.211 or kb|g.216537.CDS.866) or kb|g.216537.CDS.275 | -
rxn03246_c0: (S)-Hydroxyoctanoyl-CoA:NAD+ oxidoreductase | (S)-Hydroxyoctanoyl-CoA + NAD <=> H+ + NADH + 3-Oxooctanoyl-CoA | cytosol_0 | 1.1.1.35 | (kb|g.216537.CDS.1203 or kb|g.216537.CDS.1457 or kb|g.216537.CDS.3163 or kb|g.216537.CDS.403) and kb|g.216537.CDS.1457 | -
rxn03239_c0: (S)-3-Hydroxyhexadecanoyl-CoA:NAD+ oxidoreductase | NAD + (S)-3-Hydroxyhexadecanoyl-CoA <=> H+ + 3-Oxopalmitoyl-CoA + NADH | cytosol_0 | 1.1.1.35 | (kb|g.216537.CDS.1203 or kb|g.216537.CDS.1457 or kb|g.216537.CDS.3163 or kb|g.216537.CDS.403) and kb|g.216537.CDS.1457 | -
rxn02804_c0: myristoyl-CoA:acetylCoA C-myristoyltransferase | Myristoyl-CoA + Acetyl-CoA <=> 3-Oxopalmitoyl-CoA + CoA | cytosol_0 | 2.3.1.16 | (kb|g.216537.CDS.3702 or kb|g.216537.CDS.1625 or kb|g.216537.CDS.2851 or kb|g.216537.CDS.1537 or kb|g.216537.CDS.240 or kb|g.216537.CDS.3116 or kb|g.216537.CDS.492 or kb|g.216537.CDS.858 or kb|g.216537.CDS.133 or kb|g.216537.CDS.211 or kb|g.216537.CDS.866) or kb|g.216537.CDS.275 | -
rxn03242_c0: (S)-3-Hydroxydodecanoyl-CoA:NAD+ oxidoreductase | (S)-3-Hydroxydodecanoyl-CoA + NAD <=> H+ + NADH + 3-Oxododecanoyl-CoA | cytosol_0 | 1.1.1.35 | (kb|g.216537.CDS.1203 or kb|g.216537.CDS.1457 or kb|g.216537.CDS.3163 or kb|g.216537.CDS.403) and kb|g.216537.CDS.1457 | -
rxn03243_c0: Decanoyl-CoA:acetyl-CoA C-acyltransferase | Decanoyl-CoA + Acetyl-CoA <=> 3-Oxododecanoyl-CoA + CoA | cytosol_0 | 2.3.1.16 | (kb|g.216537.CDS.3702 or kb|g.216537.CDS.1625 or kb|g.216537.CDS.2851 or kb|g.216537.CDS.1537 or kb|g.216537.CDS.240 or kb|g.216537.CDS.3116 or kb|g.216537.CDS.492 or kb|g.216537.CDS.858 or kb|g.216537.CDS.133 or kb|g.216537.CDS.211 or kb|g.216537.CDS.866) or kb|g.216537.CDS.275 | -
rxn00874_c0: Acetyl-CoA:acetyl-CoA C-acetyltransferase | Butyryl-CoA + Acetyl-CoA <=> CoA + 3-Oxohexanoyl-CoA | cytosol_0 | 2.3.1.16 | (kb|g.216537.CDS.3702 or kb|g.216537.CDS.1625 or kb|g.216537.CDS.2851 or kb|g.216537.CDS.1537 or kb|g.216537.CDS.240 or kb|g.216537.CDS.3116 or kb|g.216537.CDS.492 or kb|g.216537.CDS.858 or kb|g.216537.CDS.133 or kb|g.216537.CDS.211 or kb|g.216537.CDS.866) or (kb|g.216537.CDS.3702 or kb|g.216537.CDS.1625 or kb|g.216537.CDS.2851 or kb|g.216537.CDS.1537 or kb|g.216537.CDS.240 or kb|g.216537.CDS.3116 or kb|g.216537.CDS.492 or kb|g.216537.CDS.858 or kb|g.216537.CDS.133 or kb|g.216537.CDS.211 or kb|g.216537.CDS.866) or kb|g.216537.CDS.275 | -
rxn03249_c0: (S)-Hydroxyhexanoyl-CoA:NAD+ oxidoreductase | NAD + (S)-Hydroxyhexanoyl-CoA <=> H+ + NADH + 3-Oxohexanoyl-CoA | cytosol_0 | 1.1.1.35 | (kb|g.216537.CDS.1203 or kb|g.216537.CDS.1457 or kb|g.216537.CDS.3163 or kb|g.216537.CDS.403) and kb|g.216537.CDS.1457 | -

Genes: kb|g.216537.CDS.3702, kb|g.216537.CDS.1625, kb|g.216537.CDS.2851, kb|g.216537.CDS.1537, kb|g.216537.CDS.240, kb|g.216537.CDS.3116, kb|g.216537.CDS.492, kb|g.216537.CDS.858, kb|g.216537.CDS.133, kb|g.216537.CDS.211, kb|g.216537.CDS.866, kb|g.216537.CDS.275, kb|g.216537.CDS.1203, kb|g.216537.CDS.1457, kb|g.216537.CDS.3163, kb|g.216537.CDS.403